One subsystem of AGORA2 Escherichia coli 2719100, a genome-scale metabolic model of Escherichia coli 2719100, version 2.01: 38 reactions and 67 genes.

1. 6-phospho-beta-glucosidase, EC 3.2.1.86
   H2O + Salicin 6-phosphate => 2-(Hydroxymethyl)phenol + D-Glucose 6-phosphate  (cytosol)
   Genes: WP_000078764.1 or WP_000110319.1 or EC2719100_RS10450 or WP_000012596.1 or WP_001336277.1 or EC2719100_RS22835 or WP_000643243.1 or EC2719100_RS18520

2. alpha-D-Glucose 6-phosphate ketol-isomerase, EC 5.3.1.9
   D-Glucose 6-phosphate <=> beta-D-glucose 6-phosphate  (cytosol)
   Genes: WP_000789986.1 or EC2719100_RS24875

3. beta-D-Glucose 6-phosphate ketol-isomerase, EC 5.3.1.9
   beta-D-glucose 6-phosphate <=> D-Fructose 6-phosphate  (cytosol)
   Genes: EC2719100_RS24875 or WP_000789986.1

4. Phosphofructokinase, EC 2.7.1.11
   ATP + D-Fructose 6-phosphate => ADP + D-Fructose 1,6-bisphosphate + H+  (cytosol)
   Genes: 1116119.3.2283_23.peg or 1116119.3.4809_22.peg

5. Fructose-Bisphosphate Aldolase, EC 4.1.2.13
   D-Fructose 1,6-bisphosphate <=> Dihydroxyacetone phosphate + Glyceraldehyde 3-phosphate  (cytosol)
   Genes: 1116119.3.2695_4.peg or 1116119.3.3717_5.peg

6. Triose-Phosphate Isomerase, EC 5.3.1.1
   Dihydroxyacetone phosphate <=> Glyceraldehyde 3-phosphate  (cytosol)
   Genes: 1116119.3.4813_45.peg

7. Glyceraldehyde-3-Phosphate Dehydrogenase, EC 1.2.1.12, 1.2.1.59
   Glyceraldehyde 3-phosphate + NAD+ + phosphate <=> 3-Phospho-D-glyceroyl phosphate + H+ + NADH  (cytosol)
   Genes: 1116119.3.1953_11.peg

8. Acylphosphatase, EC 3.6.1.7
   3-Phospho-D-glyceroyl phosphate + H2O => 3-Phospho-D-glycerate + H+ + phosphate  (cytosol)
   Genes: EC2719100_RS07000

9. Phosphoglycerate Kinase, EC 2.7.2.3
   3-Phospho-D-glycerate + ATP <=> 3-Phospho-D-glyceroyl phosphate + ADP  (cytosol)
   Genes: 1116119.3.3718_30.peg

10. Diphosphoglyceromutase, EC 5.4.2.4
   3-Phospho-D-glyceroyl phosphate <=> 2,3-bisphosphonato-D-glycerate(5-) + H+  (cytosol)
   Genes: EC2719100_RS13320

11. Phosphoglycerate Mutase, EC 5.4.2.1, 5.4.2.11, 5.4.2.12
   D-Glycerate 2-phosphate <=> 3-Phospho-D-glycerate  (cytosol)
   Genes: 1116119.3.1098_33.peg or 1116119.3.295_33.peg

12. Fructose-Bisphosphatase, EC 3.1.3.11
   D-Fructose 1,6-bisphosphate + H2O => D-Fructose 6-phosphate + phosphate  (cytosol)
   Genes: 1116119.3.3722_10.peg or 1116119.3.4819_10.peg or 1116119.3.5266_8.peg

13. Glucose-6-Phosphate Isomerase, EC 5.3.1.9
   D-Glucose 6-phosphate <=> D-Fructose 6-phosphate  (cytosol)
   Genes: 1116119.3.4965_27.peg

14. phosphoglucomutase, EC 5.4.2.2
   beta D-Glucose 1-phosphate <=> beta-D-glucose 6-phosphate  (cytosol)
   Genes: (WP_000775785.1 or EC2719100_RS09505) or (WP_000775785.1 or EC2719100_RS09505)

15. Phosphoglucomutase, EC 5.4.2.2, 5.4.2.5, 5.4.2.8
   D-Glucose 1-phosphate <=> D-Glucose 6-phosphate  (cytosol)
   Genes: (EC2719100_RS05185 or WP_001295675.1) or (WP_000775785.1 or EC2719100_RS09505)

16. Salicin 6 phosphate glucohydrolase, EC 3.2.1.86
   H2O + Salicin 6-phosphate => 2-(Hydroxymethyl)phenol + beta-D-glucose 6-phosphate  (cytosol)
   Genes: EC2719100_RS16950 or (EC2719100_RS18520 or WP_000643243.1 or EC2719100_RS22835 or WP_001336277.1 or WP_000012596.1 or EC2719100_RS10450 or WP_000110319.1 or WP_000078764.1) or (WP_000643243.1 or EC2719100_RS18520 or WP_000012596.1 or EC2719100_RS22835 or WP_001336277.1 or EC2719100_RS10450 or WP_000078764.1 or WP_000110319.1)

17. Arbutin 6-phosphate glucohydrolase, EC 3.2.1.86
   Arbutin 6-phosphate + H2O => D-Glucose 6-phosphate + Hydroquinone  (cytosol)
   Genes: WP_000012596.1 or WP_001336277.1 or EC2719100_RS22835 or WP_000643243.1 or EC2719100_RS18520 or WP_000078764.1 or WP_000110319.1 or EC2719100_RS10450

18. Arbutin 6-phosphate glucohydrolase, EC 3.2.1.86
   Arbutin 6-phosphate + H2O => beta-D-glucose 6-phosphate + Hydroquinone  (cytosol)
   Genes: EC2719100_RS16950 or (WP_000078764.1 or WP_000110319.1 or EC2719100_RS10450 or WP_000012596.1 or WP_001336277.1 or EC2719100_RS22835 or WP_000643243.1 or EC2719100_RS18520) or (WP_000012596.1 or EC2719100_RS22835 or WP_001336277.1 or WP_000643243.1 or EC2719100_RS18520 or WP_000078764.1 or WP_000110319.1 or EC2719100_RS10450)

19. alpha-D-Hexose 1-phosphate 1,6-phosphomutase
   alpha-D-Hexose 1-phosphate <=> alpha-D-Hexose 6-phosphate  (cytosol)
   Genes: EC2719100_RS09505 or WP_000775785.1

20. alcohol dehydrogenase (ethanol), EC 1.1.1.1, 1.1.1.71
   Ethanol + NAD+ <=> Acetaldehyde + H+ + NADH  (cytosol)
   Genes: (WP_001058802.1 or WP_001301151.1 or EC2719100_RS03530 or EC2719100_RS22115 or EC2719100_RS26955 or EC2719100_RS08745) or (EC2719100_RS26955 or EC2719100_RS22115 or EC2719100_RS08745 or EC2719100_RS03530 or WP_001058802.1 or WP_001301151.1)

21. Aldehyde Dehydrogenase (Acetaldehyde, NAD), EC 1.2.1.3, 1.2.1.5
   Acetaldehyde + H2O + NAD+ => Acetate + 2 H+ + NADH  (cytosol)
   Genes: WP_071532111.1 or WP_000115977.1 or WP_001383660.1 or WP_000183976.1 or WP_000153502.1

22. Acetyl Coenzyme A Synthetase, EC 6.2.1.1
   Acetate + ATP + CoA => Acetyl-CoA + AMP + Diphosphate  (cytosol)
   Genes: EC2719100_RS25120 or WP_000078249.1

23. pyruvate dehydrogenase (dihydrolipoamide) reversible, EC 2.3.1.12
   S-Acetyldihydrolipoamide + CoA <=> Acetyl-CoA + dihydrolipoamide  (cytosol)
   Genes: EC2719100_RS02135

24. pyruvate dehydrogenase (dihydrolipoamide dehydrogenase), EC 1.8.1.4
   dihydrolipoamide + NAD+ => H+ + lipoamide + NADH  (cytosol)
   Genes: EC2719100_RS02140 or EC2719100_RS02140 or EC2719100_RS03405

25. aldehyde dehydrogenase D glyceraldehyde NAD
   D-Glyceraldehyde + H2O + NAD+ => D-glycerate + 2 H+ + NADH  (cytosol)
   Genes: WP_000183976.1 or WP_000153502.1 or WP_001383660.1 or WP_000115977.1 or WP_071532111.1

26. 6-phospho-beta-glucosidase, EC 3.2.1.86
   6-Phospho-beta-D-glucosyl-(1,4)-D-glucose + H2O => D-Glucose 6-phosphate + D-glucose  (cytosol)
   Genes: (EC2719100_RS18520 or WP_000643243.1 or EC2719100_RS22835 or WP_001336277.1 or WP_000012596.1 or EC2719100_RS10450 or WP_000110319.1 or WP_000078764.1) or (WP_000012596.1 or WP_001336277.1 or EC2719100_RS22835 or WP_000643243.1 or EC2719100_RS18520 or WP_000078764.1 or WP_000110319.1 or EC2719100_RS10450)

27. aldose 1-epimerase (glucose), reversible, EC 5.1.3.3
   beta D-glucose <=> D-glucose  (cytosol)
   Genes: (WP_001295268.1 or EC2719100_RS05525) or EC2719100_RS05540

28. Hexokinase (D-Glucose:ATP), EC 2.7.1.1, 2.7.1.2
   ATP + D-glucose => ADP + D-Glucose 6-phosphate + H+  (cytosol)
   Genes: EC2719100_RS15070 or WP_000170346.1

29. Enolase, EC 4.2.1.11
   D-Glycerate 2-phosphate <=> H2O + Phosphoenolpyruvate  (cytosol)
   Genes: 1116119.3.3551_3.peg

30. Pyruvate Kinase, EC 2.7.1.40
   ADP + H+ + Phosphoenolpyruvate => ATP + Pyruvate  (cytosol)
   Genes: 1116119.3.2235_36.peg or 1116119.3.2422_36.peg

31. L-Lactate Dehydrogenase, EC 1.1.1.27
   L-lactate + NAD+ <=> H+ + NADH + Pyruvate  (cytosol)
   Genes: EC2719100_RS22230 or EC2719100_RS22230

32. phosphoenolpyruvate synthase, EC 2.7.9.2
   ATP + H2O + Pyruvate => AMP + 2 H+ + Phosphoenolpyruvate + phosphate  (cytosol)
   Genes: EC2719100_RS11390 or WP_000069375.1

33. fructose-1-phosphate kinase, EC 2.7.1.56
   ATP + D-Fructose 1-phosphate => ADP + D-Fructose 1,6-bisphosphate + H+  (cytosol)
   Genes: ((EC2719100_RS13925 or WP_000091263.1) and unknown gene) or (EC2719100_RS05530 or WP_000053415.1)

34. Glucose-1-phosphatase, irreversible
   D-Glucose 1-phosphate + H2O => D-glucose + phosphate  (cytosol)
   Genes: EC2719100_RS07175

35. glucose-1-phosphate adenylyltransferase, EC 2.7.7.27
   ATP + D-Glucose 1-phosphate + H+ => ADP alpha-D-glucoside(2-) + Diphosphate  (cytosol)
   Genes: unknown gene and (EC2719100_RS21090 or WP_000253975.1)

36. ATPD-glucose 6-phosphotransferase, EC 2.7.1.1
   ATP + beta D-glucose => ADP + beta-D-glucose 6-phosphate + H+  (cytosol)
   Genes: WP_000170346.1 or EC2719100_RS15070

37. 3-Phospho-D-erythronate hydro-lyase
   3-Phospho-D-erythronate <=> H2O + Phosphoenol-4-deoxy-3-tetrulosonate  (cytosol)
   Genes: WP_001255632.1 or EC2719100_RS14500

38. Phosphofructokinase, EC 2.7.1.11
   ATP + D-Tagatose 6-phosphate => ADP + H+ + D-Tagatose 1,6-biphosphate  (cytosol)
   Genes: (unknown gene and (EC2719100_RS13925 or WP_000091263.1)) or EC2719100_RS24030 or (WP_000053415.1 or EC2719100_RS05530)

Subsystem: Glycolysis/gluconeogenesis